B_producta (DriesClose/Validation-PaRMMoSaHN): dTDP-N-acetylthomosamine biosynthesis
Organism: an organism or community that the file does not name
3 reactions and 4 genes.

1. dTTP:alpha-D-glucose-1-phosphate thymidylyltransferase (rxn01675_c0), EC 2.7.7.24
   Glucose-1-phosphate + TTP <-> PPi + dTDPglucose  (cytosol)
   Genes: OCPOBL_05420
   KEGG R02328; MetaNetX MNXR99846

2. dTDPglucose 4,6-hydro-lyase (rxn01997_c0), EC 4.2.1.46
   dTDPglucose -> H2O + dTDP-4-oxo-6-deoxy-D-glucose  (cytosol)
   Genes: OCPOBL_05405
   KEGG R06513; MetaNetX MNXR104761

3. dTDP-4-amino-4,6-dideoxy-D-galactose:2-oxoglutarate aminotransferase (rxn03066_c0), EC 2.6.1.59
   2-Oxoglutarate + dTDP-4-amino-4,6-dideoxy-D-galactose <-> L-Glutamate + dTDP-4-oxo-6-deoxy-D-glucose  (cytosol)
   Genes: OCPOBL_00940 or OCPOBL_01780
   KEGG R04438; MetaNetX MNXR104758